AGORA 1.03 Lactobacillus plantarum JDM1: Cholesterol metabolism
Organism: Lactobacillus plantarum JDM1
5 reactions and 5 genes.

- Dimethylallyl diphosphate + Isopentenyl diphosphate -> Geranyl diphosphate + Diphosphate in the cytosol. Dimethylallyltranstransferase (EC 2.5.1.1), encoded by 644042.15.peg.1377 and 644042.15.peg.1377 and 644042.15.peg.1377 and 644042.15.peg.1377.
- Geranyl diphosphate + Isopentenyl diphosphate -> Farnesyl diphosphate + Diphosphate in the cytosol. Geranyltranstransferase (EC 2.5.1.10), encoded by 644042.15.peg.1377 and 644042.15.peg.1377 and 644042.15.peg.1377 and 644042.15.peg.1377.
- Farnesyl diphosphate + Isopentenyl diphosphate -> 2-trans,6-trans,10-trans-geranylgeranyl diphosphate(3-) + Diphosphate in the cytosol. Farnesyltranstransferase (EC 2.5.1.29), encoded by 644042.15.peg.895 or 644042.15.peg.1377 or (644042.15.peg.951 or 644042.15.peg.894) or 644042.15.peg.1377.
- Farnesyl diphosphate + Isopentenyl diphosphate -> Diphosphate + trans,trans,cis-Geranylgeranyl diphosphate in the cytosol. Farnesyltranstransferase (Trans, Trans, Cis-Geranylgeranyl Diphosphate-Generating) (EC 2.5.1.-), encoded by 644042.15.peg.1757.
- CoA + (R)-mevalonate + 2 NADP+ <-> 2 H+ + Hydroxymethylglutaryl-CoA + 2 NADPH in the cytosol. (R)-Mevalonate:NADP+ Oxidoreductase (Coa Acylating), no gene assigned.